One subsystem of GCA_001729785.1 (dienerlab/2026_strain_course), a genome-scale metabolic model of an organism or community that the file does not name: 5 reactions and 7 genes.

1. glutamine racemase, EC 5.1.1.10, 5.1.1.1
   L-Glutamine <=> D-Glutamine  (cytosol)
   Genes: CP017183_1_1833 or CP017183_1_1899 or CP017183_1_2530 or CP017183_1_299 or CP017183_1_3485 or CP017183_1_3643 or CP017183_1_3762
   KEGG R00579; MetaNetX MNXR106589

2. serine racemase, EC 5.1.1.10, 5.1.1.1
   L-Serine <=> D-Serine  (cytosol)
   Genes: CP017183_1_1833 or CP017183_1_1899 or CP017183_1_2530 or CP017183_1_299 or CP017183_1_3485 or CP017183_1_3643 or CP017183_1_3762
   KEGG R00589; MetaNetX MNXR104348

3. ornithine racemase, EC 5.1.1.10, 5.1.1.1
   Ornithine <=> D-Ornithine  (cytosol)
   Genes: CP017183_1_1833 or CP017183_1_1899 or CP017183_1_2530 or CP017183_1_299 or CP017183_1_3485 or CP017183_1_3643 or CP017183_1_3762
   KEGG R00672; MetaNetX MNXR106636

4. 2-Amino-3-mercaptopropionic acid racemase, EC 5.1.1.10, 5.1.1.1
   L-Cysteine <=> D-Cysteine  (cytosol)
   Genes: CP017183_1_1833 or CP017183_1_1899 or CP017183_1_2530 or CP017183_1_299 or CP017183_1_3485 or CP017183_1_3643 or CP017183_1_3762
   KEGG R00903; MetaNetX MNXR106740

5. amino-acid racemase, EC 5.1.1.10, 5.1.1.1
   L-Amino acid <=> D-Amino acid  (cytosol)
   Genes: CP017183_1_1833 or CP017183_1_1899 or CP017183_1_2530 or CP017183_1_299 or CP017183_1_3485 or CP017183_1_3643 or CP017183_1_3762
   KEGG R01265; MetaNetX MNXR106895

Genes: CP017183_1_1833, CP017183_1_1899, CP017183_1_2530, CP017183_1_299, CP017183_1_3485, CP017183_1_3643, CP017183_1_3762

Subsystem: staphyloferrin A biosynthesis